Terpenoid backbone biosynthesis in Nitrosomonas europaea ATCC 19718
Subsystem of Nitrosomonas_europaea_ATCC_19718_SEED_model (chaplenf/microBiome-v2.1), a genome-scale metabolic model of Nitrosomonas europaea ATCC 19718. It holds 12 reactions and 8 genes.
The model file names no subsystems; reactions are grouped by the subsystem or pathway that their identifiers have in BiGG, VMH, KEGG or MetaCyc, so a group may be only a fragment of its pathway.

1. CTP: 2-C-Methyl-D-erythritol 4-phosphate cytidylyltransferase, EC 2.7.7.60
   CTP + 2-C-methyl-D-erythritol4-phosphate <=> PPi + 4--cytidine5-diphospho-2-C-methyl-D-erythritol  (cytosol)
   Genes: peg.1352

2. ATP: 4-(Cytidine 5'-diphospho)-2-C-methyl-D-erythritol, EC 2.7.1.148
   ATP + 4--cytidine5-diphospho-2-C-methyl-D-erythritol <=> ADP + 2-phospho-4--cytidine5-diphospho-2-C-methyl-D-erythritol  (cytosol)
   Genes: peg.1750

3. 2-Phospho-4-(cytidine 5'-diphospho)-2-C-methyl-D-erythritol, EC 4.6.1.12
   2-phospho-4--cytidine5-diphospho-2-C-methyl-D-erythritol <=> CMP + 2-C-methyl-D-erythritol2-4-cyclodiphosphate  (cytosol)
   Genes: peg.1342

4. 1-Deoxy-D-xylulose-5-phosphate isomeroreductase, EC 1.1.1.267
   NADP + 2-C-methyl-D-erythritol4-phosphate <=> NADPH + H+ + 1-deoxy-D-xylulose5-phosphate  (cytosol)
   Genes: peg.1643

5. dimethyallyl diphosphate:NADP+ oxidoreductase, EC 1.17.1.2
   NADPH + H+ + 1-Hydroxy-2-methyl-2-butenyl 4-diphosphate => H2O + NADP + DMAPP  (cytosol)
   Genes: peg.629

6. Dimethylallyl-diphosphate:isopentenyl-diphosphate, EC 2.5.1.1
   Isopentenyldiphosphate + DMAPP => PPi + Geranyldiphosphate  (cytosol)
   Genes: peg.1116 or peg.1836

7. Geranyl-diphosphate:isopentenyl-diphosphate geranyltrans-transferase, EC 2.5.1.1
   Isopentenyldiphosphate + Geranyldiphosphate => PPi + Farnesyldiphosphate  (cytosol)
   Genes: peg.1116 or peg.1836

8. trans,trans-Farnesyl-diphosphate:isopentenyl-diphosphate, EC 2.5.1.29
   Isopentenyldiphosphate + Farnesyldiphosphate => PPi + Geranylgeranyl diphosphate  (cytosol)
   Genes: peg.1116 or peg.1836

9. isopentenyl-diphosphate:NAD(P)+ oxidoreductase, EC 1.17.1.2
   NADPH + H+ + 1-Hydroxy-2-methyl-2-butenyl 4-diphosphate => H2O + NADP + Isopentenyldiphosphate  (cytosol)
   Genes: peg.629

10. di-trans,poly-cis-Decaprenyl-diphosphate:isopentenyl-diphosphate, EC 2.5.1.31
   7 Isopentenyldiphosphate + trans,trans,cis-Geranylgeranyl diphosphate => 7 PPi + Bactoprenyl diphosphate  (cytosol)
   Genes: peg.1645

11. 1-hydroxy-2-methyl-2-(E)-butenyl 4-diphosphate reductase (dmpp), EC 1.17.1.2
   NADH + H+ + 1-Hydroxy-2-methyl-2-butenyl 4-diphosphate => H2O + NADH_C21H27N7O14P2 + DMAPP  (cytosol)
   Genes: peg.629

12. 1-hydroxy-2-methyl-2-(E)-butenyl 4-diphosphate reductase (ipdp), EC 1.17.1.2
   NADH + H+ + 1-Hydroxy-2-methyl-2-butenyl 4-diphosphate => H2O + NADH_C21H27N7O14P2 + Isopentenyldiphosphate  (cytosol)
   Genes: peg.629

Genes: peg.1342, peg.1352, peg.1643, peg.1116, peg.1836, peg.629, peg.1645, peg.1750